# Fatty acid metabolism - Pandoraea sp. XJJ-1
KEGG pathway panx01212
Organism: Pandoraea sp. XJJ-1 (Prokaryotes > Bacteria > Betaproteobacteria > Pandoraea)
Projected from a reference pathway through KEGG orthologs, so not all of it need apply to this organism.
Only part of this genome's gene assignments is listed here.
Class: Pathway map

Fatty acid biosynthesis, elongation (module M00083, complete in this genome):
Step 1: Acetyl-[acyl-carrier protein] + Malonyl-[acyl-carrier protein] => Acetoacetyl-[acp]. Acetyl-[acyl-carrier protein] + Malonyl-[acyl-carrier protein] <=> Acetoacetyl-[acp] + CO2 + Acyl-carrier protein (R04355, EC 2.3.1.179, 2.3.1.41). Catalysed by 3-oxoacyl-[acyl-carrier-protein] synthase I: OYT13_12985; 3-oxoacyl-[acyl-carrier-protein] synthase II: OYT13_13000, fabF (OYT13_20775).
Step 2: Acetoacetyl-[acp] => (3R)-3-Hydroxybutanoyl-[acyl-carrier protein]. Reaction R04533.
Step 3: (3R)-3-Hydroxybutanoyl-[acyl-carrier protein] => But-2-enoyl-[acyl-carrier protein]. (3R)-3-Hydroxybutanoyl-[acyl-carrier protein] <=> But-2-enoyl-[acyl-carrier protein] + H2O (R04428, EC 4.2.1.59). Catalysed by 3-hydroxyacyl-[acyl-carrier-protein] dehydratase: fabZ (OYT13_10185).
Step 4: But-2-enoyl-[acyl-carrier protein] => Butyryl-[acp]. Reaction R04429 or R04430.
Step 5: Butyryl-[acp] + Malonyl-[acyl-carrier protein] => 3-Oxohexanoyl-[acp]. Butyryl-[acp] + Malonyl-[acyl-carrier protein] <=> 3-Oxohexanoyl-[acp] + CO2 + Acyl-carrier protein (R04952, EC 2.3.1.179, 2.3.1.41). Catalysed by 3-oxoacyl-[acyl-carrier-protein] synthase I: OYT13_12985; 3-oxoacyl-[acyl-carrier-protein] synthase II: OYT13_13000, fabF.
Step 6: 3-Oxohexanoyl-[acp] => (3R)-3-Hydroxyhexanoyl-[acyl-carrier protein]. Reaction R04953.
Step 7: (3R)-3-Hydroxyhexanoyl-[acyl-carrier protein] => trans-Hex-2-enoyl-[acp]. (3R)-3-Hydroxyhexanoyl-[acyl-carrier protein] <=> trans-Hex-2-enoyl-[acp] + H2O (R04954, EC 4.2.1.59). Catalysed by 3-hydroxyacyl-[acyl-carrier-protein] dehydratase: fabZ.
Step 8: trans-Hex-2-enoyl-[acp] => Hexanoyl-[acp]. Reaction R04955 or R04956.
Step 9: Hexanoyl-[acp] + Malonyl-[acyl-carrier protein] => 3-Oxooctanoyl-[acp]. Hexanoyl-[acp] + Malonyl-[acyl-carrier protein] <=> 3-Oxooctanoyl-[acp] + CO2 + Acyl-carrier protein (R04957, EC 2.3.1.179, 2.3.1.41). Catalysed by 3-oxoacyl-[acyl-carrier-protein] synthase I: OYT13_12985; 3-oxoacyl-[acyl-carrier-protein] synthase II: OYT13_13000, fabF.
Step 10: 3-Oxooctanoyl-[acp] => (3R)-3-Hydroxyoctanoyl-[acyl-carrier protein]. Reaction R04536.
Step 11: (3R)-3-Hydroxyoctanoyl-[acyl-carrier protein] => trans-Oct-2-enoyl-[acp]. (3R)-3-Hydroxyoctanoyl-[acyl-carrier protein] <=> trans-Oct-2-enoyl-[acp] + H2O (R04537, EC 4.2.1.59). Catalysed by 3-hydroxyacyl-[acyl-carrier-protein] dehydratase: fabZ.
Step 12: trans-Oct-2-enoyl-[acp] => Octanoyl-[acp]. Reaction R04958 or R04959.
Step 13: Octanoyl-[acp] + Malonyl-[acyl-carrier protein] => 3-Oxodecanoyl-[acp]. Octanoyl-[acp] + Malonyl-[acyl-carrier protein] <=> 3-Oxodecanoyl-[acp] + CO2 + Acyl-carrier protein (R04960, EC 2.3.1.179, 2.3.1.41). Catalysed by 3-oxoacyl-[acyl-carrier-protein] synthase I: OYT13_12985; 3-oxoacyl-[acyl-carrier-protein] synthase II: OYT13_13000, fabF.
Step 14: 3-Oxodecanoyl-[acp] => (3R)-3-Hydroxydecanoyl-[acyl-carrier protein]. Reaction R04534.
Step 15: (3R)-3-Hydroxydecanoyl-[acyl-carrier protein] => trans-Dec-2-enoyl-[acp]. (3R)-3-Hydroxydecanoyl-[acyl-carrier protein] <=> trans-Dec-2-enoyl-[acp] + H2O (R04535, EC 4.2.1.59). Catalysed by 3-hydroxyacyl-[acyl-carrier-protein] dehydratase: fabZ.
Step 16: trans-Dec-2-enoyl-[acp] => Decanoyl-[acp]. Reaction R04961 or R04962.
Step 17: Decanoyl-[acp] + Malonyl-[acyl-carrier protein] => 3-Oxododecanoyl-[acp]. Decanoyl-[acp] + Malonyl-[acyl-carrier protein] <=> 3-Oxododecanoyl-[acp] + CO2 + Acyl-carrier protein (R04963, EC 2.3.1.179, 2.3.1.41). Catalysed by 3-oxoacyl-[acyl-carrier-protein] synthase I: OYT13_12985; 3-oxoacyl-[acyl-carrier-protein] synthase II: OYT13_13000, fabF.
Step 18: 3-Oxododecanoyl-[acp] => (3R)-3-Hydroxydodecanoyl-[acyl-carrier protein]. Reaction R04964.
Step 19: (3R)-3-Hydroxydodecanoyl-[acyl-carrier protein] => trans-Dodec-2-enoyl-[acp]. (3R)-3-Hydroxydodecanoyl-[acyl-carrier protein] <=> trans-Dodec-2-enoyl-[acp] + H2O (R04965, EC 4.2.1.59). Catalysed by 3-hydroxyacyl-[acyl-carrier-protein] dehydratase: fabZ.
Step 20: trans-Dodec-2-enoyl-[acp] => Dodecanoyl-[acyl-carrier protein]. Reaction R04724 or R04725.
Step 21: Dodecanoyl-[acyl-carrier protein] + Malonyl-[acyl-carrier protein] => 3-Oxotetradecanoyl-[acp]. Dodecanoyl-[acyl-carrier protein] + Malonyl-[acyl-carrier protein] <=> 3-Oxotetradecanoyl-[acp] + CO2 + Acyl-carrier protein (R04726, EC 2.3.1.179, 2.3.1.41). Catalysed by 3-oxoacyl-[acyl-carrier-protein] synthase I: OYT13_12985; 3-oxoacyl-[acyl-carrier-protein] synthase II: OYT13_13000, fabF.
Step 22: 3-Oxotetradecanoyl-[acp] => (3R)-3-Hydroxytetradecanoyl-[acyl-carrier protein]. Reaction R04566.
Step 23: (3R)-3-Hydroxytetradecanoyl-[acyl-carrier protein] => trans-Tetradec-2-enoyl-[acp]. (3R)-3-Hydroxytetradecanoyl-[acyl-carrier protein] <=> trans-Tetradec-2-enoyl-[acp] + H2O (R04568, EC 4.2.1.59). Catalysed by 3-hydroxyacyl-[acyl-carrier-protein] dehydratase: fabZ.
Step 24: trans-Tetradec-2-enoyl-[acp] => Tetradecanoyl-[acp]. Reaction R04966 or R04967.
Step 25: Tetradecanoyl-[acp] + Malonyl-[acyl-carrier protein] => 3-Oxohexadecanoyl-[acp]. Tetradecanoyl-[acp] + Malonyl-[acyl-carrier protein] <=> 3-Oxohexadecanoyl-[acp] + CO2 + Acyl-carrier protein (R04968, EC 2.3.1.179, 2.3.1.41). Catalysed by 3-oxoacyl-[acyl-carrier-protein] synthase I: OYT13_12985; 3-oxoacyl-[acyl-carrier-protein] synthase II: OYT13_13000, fabF.
Step 26: 3-Oxohexadecanoyl-[acp] => (3R)-3-Hydroxypalmitoyl-[acyl-carrier protein]. Reaction R04543.
Step 27: (3R)-3-Hydroxypalmitoyl-[acyl-carrier protein] => trans-Hexadec-2-enoyl-[acp]. (3R)-3-Hydroxypalmitoyl-[acyl-carrier protein] <=> trans-Hexadec-2-enoyl-[acp] + H2O (R04544, EC 4.2.1.59). Catalysed by 3-hydroxyacyl-[acyl-carrier-protein] dehydratase: fabZ.
Step 28: trans-Hexadec-2-enoyl-[acp] => Hexadecanoyl-[acp]. Reaction R04969 or R04970.

Further reactions:
  trans-Hexadec-2-enoyl-CoA <=> (S)-3-Hydroxyhexadecanoyl-CoA. (S)-3-Hydroxyhexadecanoyl-CoA <=> trans-Hexadec-2-enoyl-CoA + H2O (R04738, EC 4.2.1.17). Catalysed by enoyl-CoA hydratase: OYT13_22280.
  trans-Tetradec-2-enoyl-CoA <=> (S)-3-Hydroxytetradecanoyl-CoA. (S)-3-Hydroxytetradecanoyl-CoA <=> trans-Tetradec-2-enoyl-CoA + H2O (R04740, EC 4.2.1.17). Catalysed by enoyl-CoA hydratase: OYT13_22280.
  2-trans-Dodecenoyl-CoA <=> (S)-3-Hydroxydodecanoyl-CoA. (S)-3-Hydroxydodecanoyl-CoA <=> 2-trans-Dodecenoyl-CoA + H2O (R04170, EC 4.2.1.17). Catalysed by enoyl-CoA hydratase: OYT13_22280.
  trans-Dec-2-enoyl-CoA <=> (S)-Hydroxydecanoyl-CoA. (S)-Hydroxydecanoyl-CoA <=> trans-Dec-2-enoyl-CoA + H2O (R04744, EC 4.2.1.17). Catalysed by enoyl-CoA hydratase: OYT13_22280.
  trans-Oct-2-enoyl-CoA <=> (S)-3-Hydroxyoctanoyl-CoA. (S)-3-Hydroxyoctanoyl-CoA <=> trans-Oct-2-enoyl-CoA + H2O (R04746, EC 4.2.1.17). Catalysed by enoyl-CoA hydratase: OYT13_22280.
  trans-Hex-2-enoyl-CoA <=> (S)-Hydroxyhexanoyl-CoA. (S)-Hydroxyhexanoyl-CoA <=> trans-Hex-2-enoyl-CoA + H2O (R04749, EC 4.2.1.17). Catalysed by enoyl-CoA hydratase: OYT13_22280.
  3-Oxohexanoyl-CoA <=> Butanoyl-CoA + Acetyl-CoA. Acetyl-CoA + Butanoyl-CoA <=> CoA + 3-Oxohexanoyl-CoA (R01177, EC 2.3.1.9). Catalysed by acetyl-CoA C-acetyltransferase: OYT13_01910, OYT13_13185.
  Crotonoyl-CoA <=> (S)-3-Hydroxybutanoyl-CoA. (S)-3-Hydroxybutanoyl-CoA <=> Crotonoyl-CoA + H2O (R03026, EC 4.2.1.17). Catalysed by enoyl-CoA hydratase: OYT13_22280.
  Acetoacetyl-CoA <=> Acetyl-CoA. 2 Acetyl-CoA <=> CoA + Acetoacetyl-CoA (R00238, EC 2.3.1.9). Catalysed by acetyl-CoA C-acetyltransferase: OYT13_01910, OYT13_13185.
  Acetyl-CoA => Malonyl-CoA. ATP + Acetyl-CoA + HCO3- <=> ADP + Orthophosphate + Malonyl-CoA (R00742, EC 6.4.1.2). Catalysed by acetyl-CoA carboxylase, biotin carboxylase subunit: accC (OYT13_21945); acetyl-CoA carboxylase carboxyl transferase subunit beta: accD (OYT13_08755); acetyl-CoA carboxylase biotin carboxyl carrier protein: accB (OYT13_21940).
  Malonyl-CoA => Malonyl-[acyl-carrier protein]. Malonyl-CoA + Acyl-carrier protein <=> CoA + Malonyl-[acyl-carrier protein] (R01626, EC 2.3.1.39). Catalysed by [acyl-carrier-protein] S-malonyltransferase: fabD (OYT13_20790).
  Hexadecanoic acid => Palmitoyl-CoA. ATP + Hexadecanoic acid + CoA <=> AMP + Palmitoyl-CoA + Diphosphate (R01280, EC 6.2.1.3). Catalysed by long-chain-fatty-acid---CoA ligase: OYT13_13190.
  Hexadecanoyl-[acp] => 3-Oxostearoyl-[acp]. Hexadecanoyl-[acp] + Malonyl-[acyl-carrier protein] <=> 3-Oxostearoyl-[acp] + Acyl-carrier protein + CO2 (R07762, EC 2.3.1.179, 2.3.1.41). Catalysed by 3-oxoacyl-[acyl-carrier-protein] synthase I: OYT13_12985; 3-oxoacyl-[acyl-carrier-protein] synthase II: OYT13_13000, fabF.
  (3R)-3-Hydroxyoctadecanoyl-[acyl-carrier protein] => (2E)-Octadecenoyl-[acp]. (3R)-3-Hydroxyoctadecanoyl-[acyl-carrier protein] <=> (2E)-Octadecenoyl-[acp] + H2O (R07764, EC 2.3.1.-, 4.2.1.-). Catalysed by 3-hydroxyacyl-[acyl-carrier-protein] dehydratase: fabZ.

Modules complete in this genome:
  beta-Oxidation, acyl-CoA synthesis (M00086)
  Fatty acid biosynthesis, elongation (M00083)
  beta-Oxidation (M00087)
